Ascorbate and aldarate metabolism in Marinomonas posidonica (strain CECT 7376 / NCIMB 14433 / IVIA-Po-181)
Subsystem of Path2Models BMID000000141365, a genome-scale metabolic model of Marinomonas posidonica (strain CECT 7376 / NCIMB 14433 / IVIA-Po-181). It holds 3 reactions and 5 genes.
The model assigns no subsystems; reactions are grouped by the KEGG pathway of their KEGG reaction, so a group may be only a fragment of its pathway. Arrows are two-way because the pipeline did not curate directions.

1. UDP-glucose:NAD+ 6-oxidoreductase (MNXR24865_i), EC 1.1.1.22
   H2O + UDP-D-glucose(2-) + 2 NAD(+) <-> 3 H(+) + 2 NADH(2-) + UDP-alpha-D-glucuronate(3-)  (intracellular)
   Genes: Mar181_0770 or MetaCyc_GI6N_801_MONOMER

2. 5-Dehydro-4-deoxy-D-glucarate hydro-lyase (decarboxylating) (MNXR7639_i), EC 4.2.1.41
   H(+) + 5-dehydro-4-deoxy-D-glucarate(2-) <-> CO(2) + H2O + 2,5-dioxopentanoate  (intracellular)
   Genes: Mar181_2900 or MetaCyc_GI6N_2992_MONOMER

3. 2,5-dioxopentanoate:NADP+ 5-oxidoreductase (MNXR5727_i), EC 1.2.1.-, 1.2.1.26, 1.2.1.3
   H2O + NADP(+) + 2,5-dioxopentanoate <-> 2 H(+) + 2-oxoglutarate + NADPH  (intracellular)
   Genes: MetaCyc_GI6N_38_MONOMER